One subsystem of The Consensus Genome-Scale Metabolic Model of Yeast (hongzhonglu/digital_cell_course), a genome-scale metabolic model of Saccharomyces cerevisiae S288C: 34 reactions and 8 genes.

1. reduced glutathione via ABC system
   ATP [cytoplasm] + glutathione [cytoplasm] + H2O [cytoplasm] -> ADP [cytoplasm] + glutathione [vacuole] + H+ [cytoplasm] + phosphate [cytoplasm]
   Genes: YCF1
   Evidence: PMID 9729482

2. glutathione transport
   glutathione [cytoplasm] <-> glutathione [vacuole]
   Genes: YCF1 or BPT1
   Evidence: PMID 10790694

3. glycogen vacuolar 'transport' via autophagy
   glycogen [cytoplasm] -> glycogen [vacuole]
   Evidence: PMID 11486014

4. L-arganine transport
   H+ [vacuole] + L-arginine [cytoplasm] -> H+ [cytoplasm] + L-arginine [vacuole]
   Genes: YPQ1 or VBA2
   Evidence: PMID 15572352

5. L-asparagine transport
   H+ [vacuole] + L-asparagine [cytoplasm] -> H+ [cytoplasm] + L-asparagine [vacuole]
   Genes: AVT1
   Evidence: PMID 11274162

6. L-glutamine transport
   H+ [vacuole] + L-glutamine [cytoplasm] -> H+ [cytoplasm] + L-glutamine [vacuole]
   Genes: AVT1
   Evidence: PMID 11274162

7. L-histidine transport, vacuolar
   H+ [vacuole] + L-histidine [cytoplasm] -> H+ [cytoplasm] + L-histidine [vacuole]
   Genes: YPQ1 or VBA2 or VBA3 or VBA1
   Evidence: PMID 15572352

8. L-isoleucine transport
   H+ [vacuole] + L-isoleucine [cytoplasm] -> H+ [cytoplasm] + L-isoleucine [vacuole]
   Genes: AVT1
   Evidence: PMID 11274162

9. L-leucine transport, vacuoluar
   H+ [vacuole] + L-leucine [cytoplasm] -> H+ [cytoplasm] + L-leucine [vacuole]
   Genes: AVT1
   Evidence: PMID 11274162

10. L-lysine transport
   H+ [vacuole] + L-lysine [cytoplasm] -> H+ [cytoplasm] + L-lysine [vacuole]
   Genes: YPQ1 or VBA2 or VBA3 or VBA1
   Evidence: PMID 15572352

11. L-tyrosine transport
   H+ [vacuole] + L-tyrosine [cytoplasm] -> H+ [cytoplasm] + L-tyrosine [vacuole]
   Genes: VBA2 or AVT1
   Evidence: PMID 15572352

12. H+ diffusion
   H+ [cytoplasm] <-> H+ [vacuole]

13. trehalose vacuolar transport
   trehalose [cytoplasm] <-> trehalose [vacuole]

14. water diffusion
   H2O [cytoplasm] <-> H2O [vacuole]

15. Calcium-transporting ATPase 2 (EC 3.6.3.8) (Vacuolar Ca(2+)-ATPase)
   H2O [vacuole] + Ca(2+) [cytoplasm] + ATP [vacuole] -> H+ [vacuole] + phosphate [vacuole] + Ca(2+) [vacuole] + ADP [vacuole]
   Genes: PMC1
   Note: added after new annotation (PR #142)

16. L-alanyl-L-glutamate transport in via proton symport
   H+ [cytoplasm] + Ala-Glu [cytoplasm] <-> H+ [vacuole] + Ala-Glu [vacuole]
   Note: added after the Biolog update (PR #149); rhea:35131;Ala-Glu_N Source

17. Ala-Thr transport via proton symport
   H+ [cytoplasm] + Ala-Thr [cytoplasm] <-> H+ [vacuole] + Ala-Thr [vacuole]
   Note: added after the Biolog update (PR #149); Ala-Thr_N Source

18. Gly-Met transport via proton symport
   H+ [cytoplasm] + Gly-Met [cytoplasm] <-> H+ [vacuole] + Gly-Met [vacuole]
   Note: added after the Biolog update (PR #149); seed:rxn12552;Gly-Met_N Source

19. Gly-Gln transport via proton symport
   H+ [cytoplasm] + Gly-Gln [cytoplasm] <-> H+ [vacuole] + Gly-Gln [vacuole]
   Note: added after the Biolog update (PR #149); seed:rxn12555;Gly-Gln_N Source

20. Ala-Gln transport via proton symport
   H+ [cytoplasm] + Ala-Gln [cytoplasm] <-> H+ [vacuole] + Ala-Gln [vacuole]
   Note: added after the Biolog update (PR #149); seed:rxn12568;Ala-Gln_N Source

21. Ala-His transport via proton symport
   H+ [cytoplasm] + Ala-His [cytoplasm] <-> H+ [vacuole] + Ala-His [vacuole]
   Note: added after the Biolog update (PR #149); seed:rxn12594;Ala-His_N Source

22. ala-L-asp-L transport via proton symport
   H+ [cytoplasm] + Ala-Asp [cytoplasm] <-> H+ [vacuole] + Ala-Asp [vacuole]
   Note: added after the Biolog update (PR #149); seed:rxn12628;Ala-Asp_N Source

23. Gly-Glu transport via proton symport (cytosol to vacuole)
   H+ [cytoplasm] + Gly-Glu [cytoplasm] <-> H+ [vacuole] + Gly-Glu [vacuole]
   Note: added after the Biolog update (PR #149); Gly-Glu_N Source

24. L-methionine transport, vacuoluar
   L-methionine [cytoplasm] <-> L-methionine [vacuole]
   Note: added after the Biolog update (PR #149); L-methionine_N Source

25. L-threonine transport, vacuoluar
   L-threonine [cytoplasm] <-> L-threonine [vacuole]
   Note: added after the Biolog update (PR #149); L-threonine_N Source

26. Met-Ala transport via proton symport (cytosol to vacuole)
   H+ [cytoplasm] + Met-Ala [cytoplasm] <-> H+ [vacuole] + Met-Ala [vacuole]
   Note: added after the Biolog update (PR #149); Met-Ala_N Source

27. Ala-Leu transport via proton symport (cytosol to vacuole)
   H+ [cytoplasm] + Ala-Leu [cytoplasm] <-> H+ [vacuole] + Ala-Leu [vacuole]
   Note: added after the Biolog update (PR #149); Ala-Leu_N Source

28. L-alanylglycine transport via proton antiport
   H+ [cytoplasm] + Ala-Gly [cytoplasm] <-> H+ [vacuole] + Ala-Gly [vacuole]
   Note: added after the Biolog update (PR #149); seed:rxn12625;Ala-Gly_N Source

29. Gly-Asn transport via proton symport
   H+ [cytoplasm] + Gly-Asn [cytoplasm] <-> H+ [vacuole] + Gly-Asn [vacuole]
   Note: added after the Biolog update (PR #149); Gly-Asn_N Source

30. L-alanine transport in via proton symport
   H+ [cytoplasm] + L-alanine [cytoplasm] <-> H+ [vacuole] + L-alanine [vacuole]
   Note: added after the Biolog update (PR #149); rhea:29443;L-alanine_N Source

31. Glycine transport (vacuole)
   H+ [cytoplasm] + L-glycine [cytoplasm] <-> H+ [vacuole] + L-glycine [vacuole]
   Note: added after the Biolog update (PR #149); rhea:28899;L-glycine_N Source

32. ATP transport, EC 2.7.4.6
   ATP [cytoplasm] + ADP [vacuole] <-> ADP [cytoplasm] + ATP [vacuole]
   Note: added after Gapfilling (PR #185); rhea:34999; unknown transporter

33. D-mannose 6-phosphate transport
   D-mannose 6-phosphate [cytoplasm] <-> D-mannose 6-phosphate [vacuole]
   Note: added after Gapfilling (PR #185); seed:rxn08880; unknown transporter

34. polyphosphate transport, v-c
   H+ [vacuole] + polyphosphate [vacuole] <-> H+ [cytoplasm] + polyphosphate [cytoplasm]
   Note: Volatile esters and polyphosphate curation (PR #337)

Genes: YCF1, BPT1, YPQ1, VBA2, AVT1, VBA3, VBA1, PMC1

Subsystem: Transport [c, v]